Phenylpropanoid biosynthesis in Salmonella enterica subsp enterica serovar Agona str 08 A 05
Subsystem of AGORA2 Salmonella enterica subsp enterica serovar Agona str 08 A 05, a genome-scale metabolic model of Salmonella enterica subsp enterica serovar Agona str 08 A 05, version 2.01. It holds 4 reactions and 2 genes.

- Coniferaldehyde + H2O + NADP+ <=> Ferulate + 2 H+ + NADPH in the cytosol. Coniferyl aldehyde:NADP oxidoreductase, encoded by SA08_RS18370 or WP_000173208.1.
- Coniferaldehyde + H2O + NAD+ <=> Ferulate + 2 H+ + NADH in the cytosol. Coniferyl aldehyde:NAD oxidoreductase, encoded by SA08_RS18370 or WP_000173208.1.
- H2O + NADP+ + Sinapaldehyde <=> 2 H+ + NADPH + Sinapate in the cytosol. sinapoyl aldehyde:NADP oxidoreductase, encoded by SA08_RS18370 or WP_000173208.1.
- H2O + NAD+ + Sinapaldehyde <=> 2 H+ + NADH + Sinapate in the cytosol. sinapoyl aldehyde:NAD oxidoreductase, encoded by WP_000173208.1 or SA08_RS18370.